# Cardiolipin Biosynthesis CL(14:0/18:1(9Z)/20:0/20:1(11Z)) (SMP0096793, PW097816)

Organism: Drosophila melanogaster
Category: Metabolic

## Reactions
1. NADH + Dihydroxyacetone phosphate + Hydrogen Ion => NAD + Glycerol 3-phosphate; catalyst: Glycerol-3-phosphate dehydrogenase [NAD(+)], cytoplasmic (Gpdh)
2. Tetradecanoyl-CoA + Glycerol 3-phosphate => Coenzyme A + LPA(14:0/0:0); catalyst: BcDNA.GH07066 (mino)
3. Oleoyl-CoA + LPA(14:0/0:0) => Coenzyme A + PA(14:0/18:1(9Z)); catalyst: 1-acyl-sn-glycerol-3-phosphate acyltransferase (Agpat1)
4. Transport: PA(14:0/18:1(9Z)) [Mitochondrial Outer Membrane] => PA(14:0/18:1(9Z)) [Mitochondrial Inner Membrane]
5. Cytidine triphosphate + PA(14:0/18:1(9Z)) => CDP-DG(14:0/18:1(9Z)) + Pyrophosphate; catalyst: Phosphatidate cytidylyltransferase (CdsA-RA); EC 2.7.7.41
6. CDP-DG(14:0/18:1(9Z)) + Glycerol 3-phosphate => Cytidine monophosphate + PGP(14:0/18:1(9Z)); catalyst: CDP-diacylglycerol--glycerol-3-phosphate 3-phosphatidyltransferase (PL D); EC 2.7.8.5
7. Water + PGP(14:0/18:1(9Z)) => PG(14:0/18:1(9Z)) + Phosphate; catalyst: Phosphatidylglycerophosphatase and protein-tyrosine phosphatase 1 (PTPMT1)
8. PG(14:0/18:1(9Z)) + CDP-DG(20:0/20:1(11Z)) => Cytidine monophosphate + CL(14:0/18:1(9Z)/20:0/20:1(11Z)); catalyst: Probable cardiolipin synthase (CMP-forming) (CLS)

## Linked pathways
Glycolysis via Dihydroxyacetone phosphate

## Proteins
Phosphatidate cytidylyltransferase (CdsA-RA, B6IDT4); BcDNA.GH07066 (mino, Q9Y137); 1-acyl-sn-glycerol-3-phosphate acyltransferase (Agpat1, Q9VYJ4); Glycerol-3-phosphate dehydrogenase [NAD(+)], cytoplasmic (Gpdh, Q9VML0); CDP-diacylglycerol--glycerol-3-phosphate 3-phosphatidyltransferase (PL D, Q9VE36); Phosphatidylglycerophosphatase and protein-tyrosine phosphatase 1 (PTPMT1, Q9VCI6); Probable cardiolipin synthase (CMP-forming) (CLS, Q9VBN4)

## Metabolites
CDP-DG(14:0/18:1(9Z)); CDP-DG(20:0/20:1(11Z)); CL(14:0/18:1(9Z)/20:0/20:1(11Z)); Coenzyme A; Cytidine monophosphate; Cytidine triphosphate; Dihydroxyacetone phosphate; Glycerol 3-phosphate; Hydrogen Ion; LPA(14:0/0:0); NAD; NADH; Oleoyl-CoA; PA(14:0/18:1(9Z)); PG(14:0/18:1(9Z)); PGP(14:0/18:1(9Z)); Phosphate; Pyrophosphate; Tetradecanoyl-CoA; Water

## Summary
Cardiolipin (CL) is an important component of the inner mitochondrial membrane where it constitutes about 20% of the total lipid composition. It is essential for the optimal function of numerous enzymes that are involved in mitochondrial energy metabolism (Wikipedia). Cardiolipin biosynthesis occurs mainly in the mitochondria, but there also exists an alternative synthesis route for CDP-diacylglycerol that takes place in the endoplasmic reticulum. This second route may supplement this pathway. All membrane-localized enzymes are coloured dark green in the image. First, dihydroxyacetone phosphate (or glycerone phosphate) from glycolysis is used by the cytosolic enzyme glycerol-3-phosphate dehydrogenase [NAD(+)] to synthesize sn-glycerol 3-phosphate. Second, the mitochondrial outer membrane enzyme glycerol-3-phosphate acyltransferase esterifies an acyl-group to the sn-1 position of sn-glycerol 3-phosphate to form 1-acyl-sn-glycerol 3-phosphate (lysophosphatidic acid or LPA). Third, the enzyme 1-acyl-sn-glycerol-3-phosphate acyltransferase converts LPA into phosphatidic acid (PA or 1,2-diacyl-sn-glycerol 3-phosphate) by esterifying an acyl-group to the sn-2 position of the glycerol backbone. PA is then transferred to the inner mitochondrial membrane to continue cardiolipin synthesis. Fourth, magnesium-dependent phosphatidate cytidylyltransferase catalyzes the conversion of PA into CDP-diacylglycerol. Fifth, CDP-diacylglycerol--glycerol-3-phosphate 3-phosphatidyltransferase synthesizes phosphatidylglycerophosphate (PGP). Sixth, phosphatidylglycerophosphatase and protein-tyrosine phosphatase dephosphorylates PGP to form phosphatidylglycerol (PG). Last, cardiolipin synthase catalyzes the synthesis of cardiolipin by transferring a phosphatidyl group from a second CDP-diacylglycerol to PG. It requires a divalent metal cation cofactor.